A KEGG organism pathway
Organism: Stutzerimonas stutzeri ATCC 17588 = LMG 11199 (Prokaryotes > Bacteria > other Gammaproteobacteria > Stutzerimonas)
Projected from a reference pathway through KEGG orthologs, so not all of it need apply to this organism.

[Reaction sequence 1]
(1) Acetyl-CoA <=> Acetyl phosphate. Acetyl-CoA + Orthophosphate <=> CoA + Acetyl phosphate (R00230, EC 2.3.1.8). Catalysed by phosphate acetyltransferase: PSTAB_1030.
(2) Acetyl phosphate <=> Acetate. ATP + Acetate <=> ADP + Acetyl phosphate (R00315, EC 2.7.2.1). Catalysed by acetate kinase: PSTAB_1031.

[Further reactions]
  Sulfoacetaldehyde => 2-Hydroxyethanesulfonate. Sulfoacetaldehyde + NADPH + H+ <=> 2-Hydroxyethanesulfonate + NADP+ (R02600, EC 1.1.1.313). Catalysed by sulfoacetaldehyde reductase: PSTAB_4103.
  L-Glutamate => 2-Oxoglutarate. L-Glutamate + NAD+ + H2O <=> 2-Oxoglutarate + Ammonia + NADH + H+ (R00243, EC 1.4.1.2). Catalysed by glutamate dehydrogenase: PSTAB_2291.
  Taurine => 5-L-Glutamyl-taurine. (5-L-Glutamyl)-peptide + Taurine <=> Peptide + 5-L-Glutamyl-taurine (R01687, EC 2.3.2.2). Catalysed by gamma-glutamyltranspeptidase / glutathione hydrolase: PSTAB_2893, PSTAB_3964.

Name of this pathway: Taurine and hypotaurine metabolism - Stutzerimonas stutzeri ATCC 17588 = LMG 11199
KEGG pathway psz00430
Class: Metabolism > Metabolism of other amino acids

[Modules complete in this genome]
  Phosphate acetyltransferase-acetate kinase pathway, acetyl-CoA => acetate (M00579)
